Gut microbiome atlas model msp_0144: genome-scale metabolic model of [Clostridium] sp. CAG:138 (metagenomic species pangenome msp_0144)
An automatically built model of a metagenomic species pangenome from the Human Gut Microbiome Atlas. It has no gene rules.

The model has 1498 reactions, 1492 metabolites and 0 genes. Metabolites by compartment: cytosol 1341, boundary 150, extracellularC 1.
The model file names no subsystems; reactions are grouped by the subsystem or pathway that their identifiers have in BiGG, VMH, KEGG or MetaCyc, so a group may be only a fragment of its pathway.

Subsystems (reactions, genes):
- Reactions with no subsystem: 422, 0
- Transport: 161, 0
- Exchange and demand reactions: 141, 0
- Purine metabolism: 64, 0
- Pyrimidine metabolism: 45, 0
- Fatty acid biosynthesis: 38, 0
- Porphyrin and chlorophyll metabolism: 27, 0
- Cysteine and methionine metabolism: 26, 0
- Glycine, serine and threonine metabolism: 20, 0
- Arginine and proline metabolism: 19, 0
- Aminoacyl-tRNA biosynthesis: 18, 0
- Alanine, aspartate and glutamate metabolism: 17, 0
- Galactose metabolism: 17, 0
- Glycolysis / Gluconeogenesis: 16, 0
- One carbon pool by folate: 16, 0
- Terpenoid backbone biosynthesis: 16, 0
- Nicotinate and nicotinamide metabolism: 14, 0
- Starch and sucrose metabolism: 13, 0
- Phenylalanine, tyrosine and tryptophan biosynthesis: 13, 0
- Amino sugar and nucleotide sugar metabolism: 12, 0
- Pyruvate metabolism: 12, 0
- Pentose phosphate pathway: 12, 0
- Valine, leucine and isoleucine degradation: 12, 0
- Drug metabolism - other enzymes: 12, 0
- Histidine metabolism: 11, 0
- Folate biosynthesis: 10, 0
- Lysine biosynthesis: 10, 0
- Pantothenate and CoA biosynthesis: 9, 0
- Citrate cycle (TCA cycle): 9, 0
- Glyoxylate and dicarboxylate metabolism: 9, 0
- Fructose and mannose metabolism: 9, 0
- Propanoate metabolism: 9, 0
- Glycerolipid metabolism: 9, 0
- Butanoate metabolism: 9, 0
- Lysine degradation: 8, 0
- Thiamine metabolism: 8, 0
- Ubiquinone and other terpenoid-quinone biosynthesis: 8, 0
- Glycerophospholipid metabolism: 8, 0
- Primary bile acid biosynthesis: 8, 0
- Peptidoglycan biosynthesis: 8, 0
- Methane metabolism: 7, 0
- Glutathione metabolism: 7, 0
- Pentose and glucuronate interconversions: 7, 0
- Cyanoamino acid metabolism: 7, 0
- Benzoate degradation: 6, 0
- Vitamin B6 metabolism: 6, 0
- Phenylalanine metabolism: 6, 0
- Taurine and hypotaurine metabolism: 5, 0
- Streptomycin biosynthesis: 5, 0
- Tyrosine metabolism: 5, 0
- Nitrogen metabolism: 4, 0
- Riboflavin metabolism: 4, 0
- D-Glutamine and D-glutamate metabolism: 4, 0
- Fatty Acid Degradation: 4, 0
- Sphingolipid metabolism: 4, 0
- Selenocompound metabolism: 4, 0
- Steroid hormone biosynthesis: 4, 0
- Chloroalkane and chloroalkene degradation: 4, 0
- Chlorocyclohexane and chlorobenzene degradation: 4, 0
- D-Alanine metabolism: 3, 0
- beta-Alanine metabolism: 3, 0
- Sulfur metabolism: 3, 0
- Biotin metabolism: 3, 0
- Aminobenzoate degradation: 3, 0
- Lipopolysaccharide biosynthesis: 3, 0
- Caprolactam degradation: 3, 0
- Steroid biosynthesis: 3, 0
- Styrene degradation: 3, 0
- Naphthalene degradation: 3, 0
- alpha-Linolenic acid metabolism: 3, 0
- C5-Branched dibasic acid metabolism: 2, 0
- Synthesis and degradation of ketone bodies: 2, 0
- Tryptophan metabolism: 2, 0
- Carbon fixation in photosynthetic organisms: 2, 0
- Inositol phosphate metabolism: 2, 0
- L-idonate degradation: 2, 0
- D-Arginine and D-ornithine metabolism: 2, 0
- Butirosin and neomycin biosynthesis: 2, 0
- Ether lipid metabolism: 2, 0
- Ascorbate and aldarate metabolism: 2, 0
- Lipoic acid metabolism: 2, 0
- (aminomethyl)phosphonate degradation: 1, 0
- pyruvate fermentation to acetate and lactate I: 1, 0
- superoxide radicals degradation: 1, 0
- Carbon fixation pathways in prokaryotes: 1, 0
- superpathway of chorismate metabolism: 1, 0
- S-methyl-5-thio-alpha-D-ribose 1-phosphate degradation II: 1, 0
- Dioxin degradation: 1, 0
- beta-alanine biosynthesis II: 1, 0
- sedoheptulose bisphosphate bypass: 1, 0
- L-lysine biosynthesis I: 1, 0
- methylglyoxal degradation VI: 1, 0
- superpathway of seleno-compound metabolism: 1, 0
- arachidonate metabolites biosynthesis: 1, 0
- 4-hydroxyphenylacetate degradation: 1, 0
- lactose degradation II: 1, 0
- Phenylpropanoid biosynthesis: 1, 0
- acetyl-CoA fermentation to butanoate II: 1, 0
- Polycyclic aromatic hydrocarbon degradation: 1, 0
- Xylene degradation: 1, 0
- Biosynthesis of ansamycins: 1, 0
- long-chain fatty acid activation: 1, 0
- N-Glycan biosynthesis: 1, 0
- Glycosphingolipid biosynthesis - ganglio series: 1, 0
- UREA CYCLE: 1, 0
- vancomycin resistance I: 1, 0
- Biosynthesis of unsaturated fatty acids: 1, 0
- Valine, leucine and isoleucine biosynthesis: 1, 0
- superpathway of cytosolic glycolysis (plants), pyruvate dehydrogenase and TCA cycle: 1, 0
- superpathway of fatty acid biosynthesis II (plant): 1, 0
- superpathway of methylglyoxal degradation: 1, 0
- spermine and spermidine degradation I: 1, 0
- superpathway of phospholipid biosynthesis I (bacteria): 1, 0
- fructoselysine and psicoselysine degradation: 1, 0
- Flavone and flavonol biosynthesis: 1, 0
- Arachidonic acid metabolism: 1, 0
- Retinol metabolism: 1, 0
- Drug metabolism - cytochrome P450: 1, 0
- ketogluconate metabolism: 1, 0
- Limonene and pinene degradation: 1, 0
- ATP biosynthesis: 1, 0
- L-leucine degradation I: 1, 0

Biomass reaction Biomass_Bacteria: 54.613 H2O + 59.98 ATP + 0.001787 NAD + 4.5e-05 NADH + 0.000335 NADPH + 0.000112 NADP + 0.000168 CoA + 0.01128 NH3 + 0.000223 FAD + 0.000223 Pyridoxal phosphate + 0.000223 S-Adenosyl-L-methionine + 0.000279 Acetyl-CoA + 0.2557 L-Glutamate + 0.000223 Heme + 0.003008 Mn2+ + 0.5953 Glycine + 0.003008 Zn2+ + 0.4991 L-Alanine + 0.2091 GTP + 0.3334 L-Lysine + 0.2342 L-Aspartate + 0.000223 GSH + 0.00376 Sulfate + 0.2874 L-Arginine + 0.1298 CTP + 0.2557 L-Glutamine + 0.2097 L-Serine + 0.000223 TPP + 0.003008 Cu2+ + 0.1493 L-Methionine + 0.1401 UTP + 0.004512 Ca2+ + 0.05523 L-Tryptophan + 0.18 L-Phenylalanine + 0.134 L-Tyrosine + 3.1e-05 Malonyl-CoA + 9.8e-05 Succinyl-CoA + 0.08899 L-Cysteine + 0.000223 Tetrahydrofolate + 0.004512 Cl- + 0.4378 L-Leucine + 0.02481 dATP + 0.03327 Putrescine + 0.0921 L-Histidine + 0.000223 5-10-Methylenetetrahydrofolate + 0.2148 L-Proline + 0.2342 L-Asparagine + 0.003008 Co2+ + 0.4119 L-Valine + 0.2465 L-Threonine + 0.000223 10-Formyltetrahydrofolate + 0.000223 Chorismate + 0.000223 Riboflavin + 0.02561 dGTP + 0.007519 Mg + 0.006744 Spermidine + 0.2823 L-Isoleucine + 0.000223 5-Methyltetrahydrofolate + 0.02561 dCTP + 0.02481 TTP + 0.000223 Siroheme + 5.5e-05 Bactoprenyl diphosphate + 0.006767 Fe2+ + 0.006767 fe3 + 0.001345 two linked disacharide tripeptide murein units (uncrosslinked, middle of chain) + 0.000605 two disacharide linked murein units, tripeptide crosslinked tetrapeptide (A2pm->D-ala) (middle of chain) + 0.005381 two linked disacharide tetrapeptide murein units (uncrosslinked, middle of chain) + 0.005448 two disacharide linked murein units, tetrapeptide corsslinked tetrapeptide (A2pm->D-ala) (middle of chain) + 0.000673 three disacharide linked murein units (tetrapeptide crosslinked tetrapeptide (A2pm->D-ala) & tetrapeptide corsslinked tetrapeptide (A2pm->D-ala)) (middle of chain) => 59.81 ADP + 58.8062 Phosphate + 0.7498 PPi + 59.81 H+ + Biomass